2702.185 (emmamglass/Gardnerella_Pangenome): Reactions with no subsystem
Organism: Gardnerella vaginalis
93 reactions and 61 genes.
Identifiers like gvh:HMPREF9231_0066 are KEGG genes, often of other species, which seem to stand in for this genome's matching genes.

1. tRNA-guanine:queuine tRNA-ribosyltransferase (rxn06485_c), EC 2.4.2.29
   Base Q + tRNA guanine <=> tRNA queuine + Guanine  (cytosol)
   Genes: gvh:HMPREF9231_0066

2. ATP:adenylylsulfate 3'-phosphotransferase (rxn03372_c), EC 2.7.1.25
   Adenylylselenate + ATP <=> 3'-Phosphoadenylylselenate + ADP + H+  (cytosol)
   Genes: abq:ABAZ39_06030 or azt:TSH58p_03810 or rpe:RPE_1761 or gak:X907_0578

3. 3'(2'),5'-BISPHOSPHATE-NUCLEOTIDASE-RXN (rxn32810_c), EC 3.1.3.7
   Adenosine 3-5-bisphosphate + H2O => Phosphate + AMP  (cytosol)
   Genes: kst:KSMBR1_2007 or gvg:HMPREF0421_20492 or dal:Dalk_2742

4. L-lysine:[tRNA(Ile2)]-cytidine34 ligase (AMP-forming) (rxn16439_c), EC 6.3.4.19
   [tRNA(Ile2)]-cytidine34 + L-Lysine + ATP <=> [tRNA(Ile2)]-lysidine34 + H2O + PPi + AMP  (cytosol)
   Genes: dra:DR_1207 or gvg:HMPREF0421_20440

5. R05617_c (rxn31476_c)
   14 Farnesylfarnesylgeraniol + 37 1-4-Dihydroxy-2-naphthoate <=> 47 2dmmq7 + 27 CO2 + 14 PPi + 135 H+  (cytosol)
   Genes: gvh:HMPREF9231_0993 or gvg:HMPREF0421_20560

6. Starch Synthase (rxn31314_c), EC 2.4.1.21
   ADPglucose <=> Amylose + ADP  (cytosol)
   Genes: mpd:MCP_2710

7. 1,4-alpha-glucan branching enzyme / starch branching enzyme class II (SBE2-1) (rxn31229_c), EC 2.4.1.18
   2 Amylose <=> Starch  (cytosol)
   Genes: gvh:HMPREF9231_0586 or gvg:HMPREF0421_20988

8. [matodextrin has been excluded, C unbalanced]beta-amylase (BMY1) / 1,4-alpha-D-glucan maltohydrolase (rxn34305_c), EC 3.2.1.2
   H2O + Starch <=> Maltose  (cytosol)
   Genes: gvg:HMPREF0421_20921 or gvh:HMPREF9231_1307 or gvg:HMPREF0421_20579

9. Alpha-Amylase, Amy3, Putative / 1,4-Alpha-D-Glucan Glucanohydrolase, Putative (rxn31228_c), EC 3.2.1.1
   Starch <=> Dextrin  (cytosol)
   Genes: gvh:HMPREF9231_1307 or gvg:HMPREF0421_20579

10. Isomaltase (rxn34303_c), EC 3.2.1.10
   Dextrin + 2 H2O <=> 2 ALPHA-D-GLUCOSE  (cytosol)
   Genes: gvh:HMPREF9231_0082

11. R06199 (rxn15596_c), EC 3.2.1.10, 3.2.1.3
   H2O + Dextrin <=> ALPHA-D-GLUCOSE  (cytosol)
   Genes: gvh:HMPREF9231_0082

12. dTDPglucose 4-epimerase (rxn32605_c), EC 5.1.3.2
   dTDPglucose <=> dTDP-galactose  (cytosol)
   Genes: gva:HMPREF0424_1119

13. Se-Adenosylselenohomocysteine hydrolase (rxn03378_c), EC 3.3.1.1
   Se-Adenosylselenohomocysteine + H2O <=> Selenohomocysteine + Adenosine  (cytosol)
   Genes: gvh:HMPREF9231_1173

14. (Deoxyribonucleotide)n:5'-phospho-(deoxyribonucleotide)m ligase (AMP-forming, NMN-forming) (rxn15043_c), EC 6.5.1.2
   DNA 5'-phosphate + NAD <=> Nicotinamide ribonucleotide + DNA + AMP  (cytosol)
   Genes: rum:CK1_05510 or gvg:HMPREF0421_20836

15. (Deoxyribonucleotide)n:5'-phospho-(deoxyribonucleotide)m ligase (AMP-forming) (rxn15042_c), EC 6.5.1.1
   DNA 5'-phosphate + ATP <=> PPi + AMP + DNA  (cytosol)
   Genes: pek:FFJ24_021275

16. ATP:N-acetyl-D-glucosamine 1-phosphotransferase (rxn15882_c), EC 2.7.1.162
   N-Acetyl-beta-D-glucosamine + ATP <=> 2-acetamido-2-deoxy-1-O-phosphonato-alpha-D-glucopyranose + ADP + H+  (cytosol)
   Genes: mro:MROS_1678

17. Atp:L-Selenomethione S-Adenosyltransferase (rxn03264_c), EC 2.5.1.6
   H2O + ATP + Selenomethionine <=> Se-Adenosylselenomethionine + Phosphate + PPi + H+  (cytosol)
   Genes: gvg:HMPREF0421_20762

18. Os03g0599800 protein (rxn21936_c), EC 5.4.99.30
   UDP-L-arabinofuranose <=> UDP-L-arabinose  (cytosol)
   Genes: lacy:A4V08_23345 or gvg:HMPREF0421_20414

19. Pled (rxn26310_c), EC 2.7.7.65
   2 GTP <=> cdiGMP + 2 PPi + 2 H+  (cytosol)
   Genes: acp:A2cp1_0458 or dto:TOL2_C38020 or cap:CLDAP_13880 or mbu:Mbur_1899 or bmx:BMS_2753 or pcay:FRD00_28285 or tjr:TherJR_1765

20. Dolichyl-Diphosphooligosaccharide:Protein-L-Asparagine Oligopolysaccharidotransferase (rxn06620_c), EC 2.4.1.119, 2.4.99.18
   Protein asparagine + Oligosaccharide-PP-Dol <=> Glycoprotein with the oligosaccharide chain attached by N-glycosyl linkage to protein L-asparagine + Dolichyl diphosphate  (cytosol)
   Genes: ndv:NDEV_0103

21. acyl-ACP:1-acyl-sn-glycerol-3-phosphate 2-O-acyltransferase (rxn14402_c), EC 2.3.1.51
   Acyl-[acyl-carrier protein] + 1-Acyl-sn-glycerol 3-phosphate <=> 1,2-diacyl-sn-glycerol 3-phosphate + ACP  (cytosol)
   Genes: gvg:HMPREF0421_20601 or air:NCTC12972_01129

22. glycoprotein-phosphatidylinositol phosphatidohydrolase (rxn07123_c), EC 3.1.4.50
   H2O <=> 1,2-diacyl-sn-glycerol 3-phosphate  (cytosol)

23. Butyryl [Acyl Carrier Protein] Malonyl [Acyl Carrier Protein] C Acyltransferase Decarboxylating (rxn31460_c)
   18 H+ + 15 Butyryl-ACP + 4 Malonyl-acyl-carrierprotein- <=> 4 CO2 + 4 3-Oxohexanoyl-[acp] + 15 ACP  (cytosol)

24. 1-tetradecanoyl-sn-glycerol 3-phosphate O-acyltransferase (n-C14:0) (rxn08084_c), EC 2.3.1.51
   1-tetradecanoyl-sn-glycerol 3-phosphate + H+ + Myristoyl-ACP <=> 1,2-ditetradecanoyl-sn-glycerol 3-phosphate + ACP  (cytosol)

25. glycerol-3-phosphate acyltransferase (C14:0) (rxn08547_c), EC 2.3.1.15
   Glycerol-3-phosphate + Myristoyl-ACP <=> ACP + 1-tetradecanoyl-sn-glycerol 3-phosphate  (cytosol)

26. diacylglycerol kinase (n-C14:0) (rxn08295_c), EC 2.7.1.107
   ATP + 1,2-Diacyl-sn-glycerol ditetradecanoyl <=> 1,2-ditetradecanoyl-sn-glycerol 3-phosphate + ADP  (cytosol)

27. CDP-Diacylglycerol pyrophostatase (n-C14:0) (rxn08200_c), EC 3.6.1.26
   CDP-1,2-ditetradecanoylglycerol + H2O <=> CMP + H+ + 1,2-ditetradecanoyl-sn-glycerol 3-phosphate  (cytosol)

28. Monocarboxylic acid amide amidohydrolase (rxn06522_c), EC 3.5.1.4
   Monocarboxylic acid amide + H2O <=> Carboxylic acid + NH3  (cytosol)
   Genes: lagg:B0E33_10030 or vei:Veis_0353

29. B-Galactosidase (rxn29965_c), EC 3.2.1.108, 3.2.1.23
   Galactose + D-Glucose => LACT + H2O  (cytosol)
   Genes: lrs:PX52LOC_03356

30. Glucose 6-Phosphate Dehydrogenase (G6P-A) (rxn35355_c), EC 1.1.1.49
   NADP + 6-O-phosphonato-alpha-D-glucopyranose <=> NADPH + H+ + 6-phospho-D-glucono-1-5-lactone  (cytosol)
   Genes: gvh:HMPREF9231_0195

31. O3-Acetyl-L-serine acetate-lyase (adding hydrogen sulfide) (rxn33241_c), EC 2.5.1.47, 2.5.1.49
   H2S2O3 + O-Acetyl-L-serine + trdrd <=> Sulfite + Acetate + H+ + L-Cysteine + trdox  (cytosol)
   Genes: gvg:HMPREF0421_21031 or pfla:Pflav_073950

32. R02818 (rxn15366_c)
   L-Cysteine => L-Serine  (cytosol)

33. L-serine:tRNASec ligase (AMP-forming) (rxn31730_c), EC 6.1.1.11
   tRNA(Sec) + ATP + L-Serine <=> L-Seryl-tRNA(Sec) + 2 ADP + PPi + AMP  (cytosol)
   Genes: gvg:HMPREF0421_20415

34. Protein synthesis (B. subtilis) (rxn05296_c)
   0.4928 L-Glutamate + 0.7723 Glycine + 0.5051 L-Alanine + 0.6114 L-Lysine + 0.2801 L-Aspartate + 0.3653 L-Arginine + 0.4928 L-Glutamine + 0.4091 L-Serine + 0.2145 L-Methionine + 0.1028 L-Tryptophan + 0.3329 L-Phenylalanine + 0.2097 L-Tyrosine + 0.1073 L-Cysteine + 0.6555 L-Leucine + 0.1546 L-Histidine + 0.3041 L-Proline + 0.2801 L-Asparagine + 0.5807 L-Valine + 0.3526 L-Threonine + 0.5107 L-Isoleucine <=> Protein  (cytosol)

35. rxn05787 (rxn05787_c)
   Protein <=> L-Glutamyl-tRNA-Glu  (cytosol)

36. Glutamyl-tRNA synthetase, mitochondrial (rxn13032_c)
   ATP + L-Glutamate <=> PPi + AMP + L-Glutamyl-tRNA-Glu  (cytosol)

37. L Glutamate Trna Glu Ligase Amp Forming (rxn31475_c)
   33 ATP + 26 L-Glutamate + 12 tRNA-Glu <=> 22 PPi + 43 AMP + 39 H+ + 6 L-Glutamyl-tRNA-Glu  (cytosol)

38. Phosphatidylserine Synthase, Yeast-Specific (rxn05281_c)
   L-Serine + 0.01 CDP-diacylglycerol <=> 0.01 ps_BS + CMP + H+  (cytosol)

39. Protein biosynthesis (protein_rxn)
   0.5 L-Alanine + 0.25 L-Arginine + 0.5 L-Asparagine + 0.5 L-Aspartate + 0.05 L-Cysteine + 0.25 L-Glutamine + 0.5 L-Glutamate + 0.5 Glycine + 0.05 L-Histidine + 0.5 L-Isoleucine + 0.5 L-Leucine + 0.5 L-Lysine + 0.25 L-Methionine + 0.5 L-Phenylalanine + 0.25 L-Proline + 0.5 L-Serine + 0.5 L-Threonine + 0.05 L-Tryptophan + 0.25 L-Tyrosine + 0.5 L-Valine + H2O + 20 ATP => Protein biosynthesis + 20 ADP + 20 Phosphate  (cytosol)

40. Biomass Reaction (biomass_GmNeg)
   0.4 Protein biosynthesis + 0.15 RNA transcription + 0.05 DNA replication + 0.05 Lipid + 0.2 Cofactor Pool + 20 H2O + 20 ATP => Biomass + 20 ADP + 20 Phosphate  (cytosol)

41. biotin synthase (ala-L producing) (rxn10089_c)
   Dethiobiotin + L-Cysteine => L-Alanine + 2 H+ + BIOT  (cytosol)

42. N-Acetylmuramoyl-Ala amidohydrolase (rxn02875_c), EC 3.5.1.28
   N-Acetylmuramoyl-Ala + H2O <=> N-Acetyl-D-muramoate + L-Alanine  (cytosol)
   Genes: aur:HMPREF9243_1865 or aft:BBF96_05200 or lpar:FAM21731_01288 or cth:Cthe_0605

43. Cofactor Pool (cofactor_rxn)
   0.005 ABEE + 0.005 Mn2+ + 0.005 Na+ + 0.005 Ca2+ + 0.005 Fe2+ + 0.005 K+ + 0.005 BIOT + 0.005 PAN + 0.005 Pyridoxol + 0.005 Folate + 0.005 Nicotinamide + 0.005 Riboflavin + 0.005 Thiamin + 0.005 Co2+ + 0.005 Mg + 0.005 Cl- + 0.005 Acetyl-CoA + 0.0005 CoA + 0.0005 FAD + 0.005 NAD + 0.005 NADH + 0.005 NADP + 0.005 NADPH + 0.005 ATP + 0.005 ADP + 0.5 Phosphate + 0.005 PPi + 0.005 GTP + 0.005 GDP => Cofactor Pool  (cytosol)

44. Udp Glucose Nad 6 Oxidoreductase (rxn31394_c)
   H2O + NAD + UDP-glucose => NADH + 4 H+ + UDPglucuronate  (cytosol)
   Genes: sst:SSUST3_0748

45. tRNA uridine 5-carboxymethylaminomethyl modification (rxn14208_c)
   tRNA containing s2U + Glycine + 5-Formyltetrahydrofolate + AH2 <=> tRNA containing cnm5s2U + H2O + Tetrahydrofolate + A  (cytosol)
   Genes: drm:Dred_3324

46. (S)-2-Aceto-2-hydroxybutanoate pyruvate-lyase (carboxylating) (rxn31792_c), EC 2.2.1.6
   2-Oxobutyrate + 2-Hydroxyethyl-ThPP <=> 2-Aceto-2-hydroxybutanoate + TPP  (cytosol)
   Genes: gvg:HMPREF0421_20896

47. (S)-2-Acetolactate pyruvate-lyase (carboxylating) (rxn34626_c), EC 2.2.1.6
   2-Hydroxyethyl-ThPP + Pyruvate <=> (2S)-2-hydroxy-2-methyl-3-oxobutanoate + TPP  (cytosol)
   Genes: gvg:HMPREF0421_20896

48. 2-Acetolactate pyruvate-lyase (carboxylating) (rxn33391_c), EC 2.2.1.6
   Pyruvate + 2-Hydroxyethyl-ThPP <=> TPP + ALCTT  (cytosol)
   Genes: gvg:HMPREF0421_20896

49. CTP,CTP,ATP:tRNA cytidylyl,cytidylyl,adenylyltransferase (rxn16219_c), EC 2.7.7.72
   tRNA precursor + ATP + 2 CTP <=> tRNA with a 3' CCA end + 3 PPi  (cytosol)
   Genes: scd:Spica_1403

50. ATP:tRNA adenylyltransferase (rxn16223_c), EC 2.7.7.72
   tRNA with a 3' CC + ATP <=> PPi + H+ + tRNA with a 3' CCA end  (cytosol)
   Genes: scd:Spica_1403

51. CTP:tRNA cytidylyltransferase (rxn16220_c), EC 2.7.7.72
   CTP + tRNA precursor <=> tRNA with a 3' cytidine + PPi  (cytosol)
   Genes: scd:Spica_1403

52. CTP:tRNA cytidylyltransferase (rxn16221_c), EC 2.7.7.72
   CTP + tRNA with a 3' cytidine <=> tRNA with a 3' CC + PPi + H+  (cytosol)
   Genes: scd:Spica_1403

53. Atp R Mevalonate 5 Phosphotransferase (rxn31430_c)
   9 ATP + 2 Mevalonic acid => 9 5-phosphomevalonate + 9 ADP + 11 H+  (cytosol)
   Genes: gvg:HMPREF0421_21153

54. Fructokinase (rxn33497_c), EC 2.7.1.1, 2.7.1.4
   ATP + D-Fructose <=> ADP + H+ + D-fructose-6-phosphate  (cytosol)
   Genes: gvh:HMPREF9231_0350

55. biotin carboxylase (rxn34708_c), EC 6.3.4.14
   ATP + H2CO3 + Holo-[carboxylase] <=> Carboxybiotin-carboxyl-carrier protein + ADP + Phosphate + H+  (cytosol)
   Genes: gvg:HMPREF0421_21230

56. myristoyl-UDP-glucosyltransferase (monoglucosyl) (rxn10281_c)
   1,2-Diacyl-sn-glycerol ditetradecanoyl + UDP-glucose <=> Monoglucosyl-1,2 dimyristoylglycerol + UDP  (cytosol)

57. myristoyl-UDP-glucosyltransferase (diglucosyl) (rxn10272_c)
   UDP-glucose + Monoglucosyl-1,2 dimyristoylglycerol <=> Diglucosyl-1,2 dimyristoylglycerol + UDP  (cytosol)

58. Lipid composition (lipid_rxn)
   0.005 Phosphatidylglycerophosphate ditetradecanoyl + 0.005 Phosphatidylglycerophosphate dihexadecanoyl + 0.005 Phosphatidylglycerol dioctadecanoyl + 0.005 Diglucosyl-1,2 dipalmitoylglycerol + 0.005 Diglucosyl-1,2 dimyristoylglycerol + 0.005 Monoglucosyl-1,2 dipalmitoylglycerol + 0.005 Monoglucosyl-1,2 dimyristoylglycerol => Lipid  (cytosol)

59. RNA transcription (rna_rxn)
   0.5 CTP + 0.5 UTP + 2 ATP + 0.5 GTP + H2O => RNA transcription + 2 ADP + 2 Phosphate + PPi  (cytosol)

60. Phosphatidylglycerol synthase (n-C14:0) (rxn09109_c), EC 2.7.8.5
   CDP-1,2-ditetradecanoylglycerol + Glycerol-3-phosphate <=> Phosphatidylglycerophosphate ditetradecanoyl + CMP  (cytosol)

61. acyl-CoA:malonyl-CoA C-acyltransferase (decarboxylating, oxoacyl- (rxn05017_c), EC 2.3.1.161
   Dihydromonacolin L => 11 NADPH + S-Adenosyl-L-methionine + Acetyl-CoA + 10 H+ + 8 Malonyl-CoA  (cytosol)

62. S-adenosyl-L-methionine:rRNA (guanine-N2-)-methyltransferase (rxn07214_c), EC 2.1.1.171, 2.1.1.172, 2.1.1.173
   S-Adenosyl-L-methionine + rRNA <=> rRNA containing N2-methylguanine + S-Adenosyl-homocysteine  (cytosol)
   Genes: lxy:O159_26620 or gvg:HMPREF0421_21145 or gvg:HMPREF0421_20525 or dsf:UWK_00711

63. S-Adenosyl-L-methionine:tRNA (guanine-N1-)-methyltransferase (rxn11548_c)
   S-Adenosyl-L-methionine + tRNA guanine <=> tRNA containing N1-methylguanine + S-Adenosyl-homocysteine + H+  (cytosol)
   Genes: gvh:HMPREF9231_0393

64. Fatty acid oxidation (octadecanoate) (rxn10106_c)
   8 NADH + PPi + AMP + 9 Acetyl-CoA + 9 H+ + 8 FADH2 => 8 H2O + ATP + 8 NAD + 9 CoA + 8 FAD + ocdca  (cytosol)

65. Phospholipase A2 (phosphatidate, n-C18:0) (periplasm) (rxn09149_c), EC 3.1.1.4
   H2O + 1,2-dioctadecanoyl-sn-glycerol 3-phosphate <=> ocdca + 2 H+ + 1-octadecanoyl-sn-glycerol 3-phosphate  (cytosol)

66. stearoyl-1-acylglycerol-3-phosphate O-acyltransferase (rxn10213_c), EC 2.3.1.51
   strcoa + H+ + 1-octadecanoyl-sn-glycerol 3-phosphate <=> 1,2-dioctadecanoyl-sn-glycerol 3-phosphate + CoA  (cytosol)

67. cardiolipin hydrolase (periplasm, n-C18:0) (rxn08224_c)
   cardiolipin tetraoctadecanoyl + H2O <=> Phosphatidylglycerol dioctadecanoyl + 1,2-dioctadecanoyl-sn-glycerol 3-phosphate  (cytosol)

68. cardiolipin synthase (periplasmic, n-C18:0) (rxn08231_c)
   2 Phosphatidylglycerol dioctadecanoyl <=> Glycerol + cardiolipin tetraoctadecanoyl  (cytosol)

69. Lysdh (rxn20059_c), EC 1.4.1.18
   NAD + L-Lysine => NADH + NH3 + 2 H+ + delta1-Piperideine-6-L-carboxylate  (cytosol)

70. dihydrodipicolinate reductase (rxn11223_c)
   delta1-Piperideine-6-L-carboxylate + NADP => Dihydrodipicolinate + NADPH + H+  (cytosol)

71. DIHYDRODIPICSYN-RXN (rxn30653_c)
   Dihydrodipicolinate => Pyruvate + L-Aspartate4-semialdehyde  (cytosol)

72. TECA4S (rxn10197_c)
   30 UDP-N-acetyl-D-galactosamine + H2O + 30 UDP-glucose <=> tcam + 30 UDP + 30 H+ + 30 UMP  (cytosol)

73. Minor Teichoic Acid Synthesis (N=30) (rxn05263_c)
   30 H2O + 30 UDP-glucose + 30 UDP-N-acetyl-D-galactosamine <=> tcam + 30 UDP + 60 H+ + 30 UMP  (cytosol)

74. Phosphatidylglycerol synthase (n-C16:0) (rxn09111_c), EC 2.7.8.5
   CDP-1,2-dihexadecanoylglycerol + Glycerol-3-phosphate <=> Phosphatidylglycerophosphate dihexadecanoyl + CMP  (cytosol)

75. Urea Amidohydrolase (rxn31388_c)
   2 H2O + 2 Urea => 2 CO2 + 3 NH3  (cytosol)

76. para-aminobenzoate synthetase component II (rxn11258_c)
   L-Glutamine + Chorismate => Pyruvate + L-Glutamate + H+ + ABEE  (cytosol)

77. rxn40941_c, EC 6.3.2.18
   Histamine + ATP + L-Glutamate => ADP + Phosphate + H+  (cytosol)

78. DNA replication (dna_rxn)
   dATP + 0.5 dCTP + TTP + 0.5 dGTP + 4 ATP + H2O => DNA replication + 4 ADP + 4 Phosphate + PPi  (cytosol)

79. 2-(S-Glutathionyl)acetyl chloride:glutathione R-transferase (rxn04897_c), EC 2.5.1.18
   GSH + 2-(S-Glutathionyl)acetyl chloride <=> 2-(S-Glutathionyl)acetyl glutathione  (cytosol)

80. CDP diacylglycerol inositon 3-phosphatidyltransferase (rxn10737_c)
   L-Inositol + CDP-1,2-dihexadecanoylglycerol <=> 1-Phosphatidyl-myo-inositol + CMP + H+  (cytosol)

81. phospholipase C (rxn10633_c)
   H2O + 1-Phosphatidyl-myo-inositol <=> H+ + Inositol 1-phosphate + 1,2-Diacyl-sn-glycerol dihexadecanoyl  (cytosol)

82. palmitoyl-UDP-glucosyltransferase (monoglucosyl) (rxn10280_c)
   1,2-Diacyl-sn-glycerol dihexadecanoyl + UDP-glucose <=> UDP + Monoglucosyl-1,2 dipalmitoylglycerol  (cytosol)

83. palmitoyl-UDP-glucosyltransferase (diglucosyl) (rxn10271_c)
   Monoglucosyl-1,2 dipalmitoylglycerol + UDP-glucose <=> Diglucosyl-1,2 dipalmitoylglycerol + UDP  (cytosol)

84. rxn07060 (rxn07060_c), EC 3.2.1.110
   H2O => L-Serine  (cytosol)

85. UDP-glucosyltransferase (monoglucosyl) (rxn12667_c)
   UDP-glucose + 1,2-Diacyl-sn-glycerol <=> UDP + H+ + m12dg_BS  (cytosol)

86. UDP-glucosyltransferase (diglucosyl) (rxn12668_c)
   m12dg_BS + UDP-glucose <=> d12dg_BS + UDP + H+  (cytosol)

87. UDP-glucosyltransferase (triglucosyl) (rxn12669_c)
   UDP-glucose + d12dg_BS <=> t12dg_BS + UDP + H+  (cytosol)

88. UGT2_BS (rxn05284_c)
   3 UDP-glucose + 0.01 1,2-Diacyl-sn-glycerol <=> 0.01 t12dg_BS + 3 UDP + 3 H+  (cytosol)

89. rxn06477 (rxn06477_c)
   Cycloartenol <=> Zymosterol  (cytosol)

90. rxn03190 (rxn03190_c), EC 1.1.1.170, 1.1.1.270, 1.14.13.72
   Zymosterol + 2 CO2 => 6 NADPH + 6 O2 + 6 H+  (cytosol)

91. Sulfite Reductase (NADPH) (rxn34008_c), EC 1.8.1.2
   3 NADP + H2S => 3 NADPH + 3 H+ + Sulfite  (cytosol)

92. rxn41785_c, EC 1.17.1.11
   NAD + 2 Formate + 2 Oxidized-ferredoxins <=> NADH + 2 CO2 + H+ + 2 Reduced-ferredoxins  (cytosol)

93. rxn41598_c, EC 1.18.6.2
   40 H2O + 40 ATP + N2 + 12 Reduced-ferredoxins <=> 40 ADP + 40 Phosphate + 2 NH3 + 26 H+ + 3 H2 + 12 Oxidized-ferredoxins  (cytosol)